KBase model GCF_000953695.1: Glyoxylate and dicarboxylate metabolism
Organism: Aliivibrio wodanis
9 reactions and 10 genes.
The model file names no subsystems; reactions are grouped by the subsystem or pathway that their identifiers have in BiGG, VMH, KEGG or MetaCyc, so a group may be only a fragment of its pathway.

- NAD + Glycerate <=> NADH + H+ + Tartronate semialdehyde in the cytosol. (R)-Glycerate:NAD+ oxidoreductase (EC 1.1.1.60), encoded by AWOD_RS14950 and AWOD_RS05845.
- NADP + Glycerate <=> NADPH + H+ + Tartronate semialdehyde in the cytosol. (R)-Glycerate:NADP+ oxidoreductase (EC 1.1.1.60), encoded by AWOD_RS14950 and AWOD_RS05845.
- Isocitrate <=> Succinate + Glyoxalate in the cytosol. isocitrate glyoxylate-lyase (succinate-forming) (EC 4.1.3.1), encoded by AWOD_RS10785.
- H2O + NAD + Glyoxalate <=> NADH + 2 H+ + Oxalate in the cytosol. aldehyde dehydrogenase (glyoxylate, NAD), encoded by AWOD_RS09310.
- 4-Hydroxy-2-oxoglutarate <=> Pyruvate + Glyoxalate in the cytosol. 4-hydroxy-2-oxoglutarate glyoxylate-lyase (pyruvate-forming) (EC 4.1.3.16, 4.1.3.42), encoded by AWOD_RS19550 and AWOD_RS00460.
- 2 H2O2 => 2 H2O + O2 in the cytosol. hydrogen-peroxide:hydrogen-peroxide oxidoreductase (EC 1.11.1.21, 1.11.1.6), encoded by AWOD_RS13805.
- H2O + 10-Formyltetrahydrofolate => Formate + H+ + Tetrahydrofolate in the cytosol. 10-Formyltetrahydrofolate amidohydrolase (EC 3.5.1.10), encoded by purU [AWOD_RS09485].
- NAD + Formate => NADH + CO2 in the cytosol. Formate:NAD+ oxidoreductase (EC 1.17.1.9, 1.2.1.2), encoded by AWOD_RS06545.
- H2O + 2-Phosphoglycolate => Phosphate + Glycolate in the cytosol. 2-Phosphoglycolate phosphohydrolase (EC 3.1.3.18), encoded by AWOD_RS01590.